One subsystem of B_producta (DriesClose/Validation-PaRMMoSaHN), a genome-scale metabolic model of an organism or community that the file does not name: 3 reactions and 4 genes.

reaction | equation | compartment | EC | gene rule | PMID
O-acetyl-L-homoserine:methanethiol 3-amino-3-carboxypropyltransferase | MTTL + O-Acetyl-L-homoserine => H+ + L-Methionine + Acetate | cytosol | 2.5.1.49 | OCPOBL_12685 or OCPOBL_19715 | -
O-acetyl-L-homoserine:hydrogen sulfide S-(3-amino-3-carboxypropyl)transferase | O-Acetyl-L-homoserine + H2S => Acetate + Homocysteine | cytosol | 2.5.1.49 | OCPOBL_12685 or OCPOBL_19715 | -
O3-acetyl-L-serine:thiosulfate 2-amino-2-carboxyethyltransferase (reducing, L-cysteine-forming) | O-Acetyl-L-serine + H2S2O3 + trdrd => H+ + Acetate + L-Cysteine + Sulfite + trdox | cytosol | 2.5.1.49 | OCPOBL_12685 or OCPOBL_12690 or OCPOBL_17440 or OCPOBL_19715 | -

Genes: OCPOBL_12685, OCPOBL_19715, OCPOBL_12690, OCPOBL_17440

Subsystem: L-homocysteine biosynthesis